A KEGG organism pathway
Organism: Staphylococcus epidermidis PM221 (Prokaryotes > Bacteria > Bacilli > Staphylococcus)
Projected from a reference pathway through KEGG orthologs, so not all of it need apply to this organism.

Reactions
  Catechol => 2-Hydroxymuconate semialdehyde. Catechol + Oxygen <=> 2-Hydroxymuconate semialdehyde (R00816, EC 1.13.11.2). Catalysed by catechol 2,3-dioxygenase: SEB_00848, SEB_02076.
  2-Hydroxy-2,4-pentadienoate => 4-Hydroxy-2-oxopentanoate. 2-Hydroxy-2,4-pentadienoate + H2O <=> 4-Hydroxy-2-oxopentanoate (R02601, EC 4.2.1.80). Catalysed by 2-keto-4-pentenoate hydratase: SEB_02355.
  2-Hydroxymuconate <=> gamma-Oxalocrotonate (R03966, EC 5.3.2.6). Catalysed by 4-oxalocrotonate tautomerase: SEB_01071.
  Acetoacetyl-CoA => Acetyl-CoA. 2 Acetyl-CoA <=> CoA + Acetoacetyl-CoA (R00238, EC 2.3.1.9). Catalysed by acetyl-CoA C-acetyltransferase: SEB_00266, SEB_02379.
  3-Sulfocatechol => 2-Hydroxymuconate. 3-Sulfocatechol + Oxygen + H2O <=> 2-Hydroxymuconate + Sulfite (R07795, EC 1.13.11.2). Catalysed by catechol 2,3-dioxygenase: SEB_00848, SEB_02076.

The pathway described above: Benzoate degradation - Staphylococcus epidermidis PM221
KEGG pathway sepp00362
Class: Metabolism > Xenobiotics biodegradation and metabolism
